EMBL GEMs Muricauda lutaonensis CC HSB 11: Glycolysis / Gluconeogenesis
Organism: Muricauda lutaonensis CC HSB 11
23 reactions and 30 genes.
The model file names no subsystems; reactions are grouped by the subsystem or pathway that their identifiers have in BiGG, VMH, KEGG or MetaCyc, so a group may be only a fragment of its pathway.

1. Alcohol dehydrogenase (ethanol, NADP), EC 1.1.1.1, 1.1.1.184, 1.1.1.2
   Ethanol + Nicotinamide adenine dinucleotide phosphate <-> Acetaldehyde + H+ + Nicotinamide adenine dinucleotide phosphate - reduced  (cytosol)
   Genes: WP_045801152.1

2. Enolase, EC 4.2.1.11
   D-Glycerate 2-phosphate <-> H2O + Phosphoenolpyruvate  (cytosol)
   Genes: WP_045801170.1

3. Pyruvate kinase, EC 2.7.1.40
   ADP + H+ + Phosphoenolpyruvate -> ATP + Pyruvate  (cytosol)
   Genes: WP_045801594.1 or WP_045801597.1

4. Pyruvate dehydrogenase, EC 2.3.1.12
   Coenzyme A + Nicotinamide adenine dinucleotide + Pyruvate -> Acetyl-CoA + CO2 + Nicotinamide adenine dinucleotide - reduced  (cytosol)
   Genes: WP_045801245.1 and WP_045801246.1 and WP_045802262.1 and WP_045803013.1

5. Phosphoenolpyruvate synthase, EC 2.7.9.2
   ATP + H2O + Pyruvate -> AMP + 2 H+ + Phosphoenolpyruvate + Phosphate  (cytosol)
   Genes: WP_045803210.1

6. Glycine-cleavage complex, EC 1.8.1.4
   Nicotinamide adenine dinucleotide + Dihydrolipolprotein -> H+ + Nicotinamide adenine dinucleotide - reduced + Lipoylprotein  (cytosol)
   Genes: WP_045803013.1

7. PEPCK re, EC 4.1.1.32
   GTP + Oxaloacetate -> CO2 + GDP + Phosphoenolpyruvate  (cytosol)
   Genes: WP_045803273.1 or WP_045803353.1

8. Phosphoglycerate mutase, EC 5.4.2.12
   D-Glycerate 2-phosphate <-> 3-Phospho-D-glycerate  (cytosol)
   Genes: WP_045800719.1 or WP_045802366.1

9. Phosphoglycerate kinase, EC 2.7.2.3
   3-Phospho-D-glycerate + ATP <-> 3-Phospho-D-glyceroyl phosphate + ADP  (cytosol)
   Genes: WP_045801682.1

10. Glyceraldehyde-3-phosphate dehydrogenase, EC 1.2.1.59
   Glyceraldehyde 3-phosphate + Nicotinamide adenine dinucleotide + Phosphate <-> 3-Phospho-D-glyceroyl phosphate + H+ + Nicotinamide adenine dinucleotide - reduced  (cytosol)
   Genes: WP_045800578.1 or WP_045802389.1 or WP_045802628.1

11. Glyceraldehyde-3-phosphate dehydrogenase (NAD(P)+) (phosphorylating), EC 1.2.1.59
   3-Phospho-D-glyceroyl phosphate + H+ + Nicotinamide adenine dinucleotide phosphate - reduced -> Glyceraldehyde 3-phosphate + Nicotinamide adenine dinucleotide phosphate + Phosphate  (cytosol)
   Genes: WP_045802389.1

12. Fructose-bisphosphate aldolase, EC 4.1.2.13
   D-Fructose 1,6-bisphosphate <-> Dihydroxyacetone phosphate + Glyceraldehyde 3-phosphate  (cytosol)
   Genes: WP_045802341.1

13. Triose-phosphate isomerase, EC 5.3.1.1
   Dihydroxyacetone phosphate <-> Glyceraldehyde 3-phosphate  (cytosol)
   Genes: WP_045801082.1 or WP_045801682.1

14. Fructose-bisphosphatase, EC 3.1.3.11
   D-Fructose 1,6-bisphosphate + H2O -> D-Fructose 6-phosphate + Phosphate  (cytosol)
   Genes: WP_045801949.1

15. Phosphofructokinase, EC 2.7.1.11
   ATP + D-Fructose 6-phosphate -> ADP + D-Fructose 1,6-bisphosphate + H+  (cytosol)
   Genes: WP_045801043.1 or WP_045802627.1

16. Glucose-6-phosphate isomerase, EC 5.3.1.9
   D-Glucose 6-phosphate <-> D-Fructose 6-phosphate  (cytosol)
   Genes: WP_045801536.1

17. Glucose-6-phosphate phosphatase, EC 3.1.3.9
   D-Glucose 6-phosphate + H2O -> D-Glucose + Phosphate  (cytosol)
   Genes: WP_045802547.1

18. Hexokinase (D-glucose:ATP), EC 2.7.1.2
   ATP + D-Glucose -> ADP + D-Glucose 6-phosphate + H+  (cytosol)
   Genes: WP_045802007.1 or WP_045802225.1

19. 1,4-alpha-glucan branching enzyme (glycogen -> bglycogen), EC 2.4.1.18
   Glycogen -> Branching glycogen  (cytosol)
   Genes: WP_045800836.1

20. Glycogen debranching enzyme (bglycogen -> glycogen), EC 2.4.1.18
   Branching glycogen -> Glycogen  (cytosol)

21. Glycogen phosphorylase
   Glycogen + Phosphate -> D-Glucose 1-phosphate  (cytosol)
   Genes: WP_045800836.1

22. Glucose-1-phosphate adenylyltransferase, EC 2.7.7.27
   ATP + D-Glucose 1-phosphate + H+ -> ADPglucose + Diphosphate  (cytosol)

23. Glycogen synthase (ADPGlc), EC 2.4.1.21
   ADPglucose -> ADP + Glycogen + H+  (cytosol)
   Genes: WP_045801169.1 or WP_045801514.1 or WP_045802637.1